Valine, leucine, and isoleucine metabolism in Bacillus subtilis subsp. subtilis str. 168
Subsystem of th2_transposed_filled_constrained (YahyaFarooqi/AntiGEM), a genome-scale metabolic model of Bacillus subtilis subsp. subtilis str. 168. It holds 15 reactions and 14 genes.
The model file names no subsystems; reactions are grouped by the subsystem or pathway that their identifiers have in BiGG, VMH, KEGG or MetaCyc, so a group may be only a fragment of its pathway.

- 2 Isobutyryl-CoA + O2 -> 2 2-Methylprop-2-enoyl-CoA + 2 H2O in the cytosol. Acyl CoA dehydrogenase  isobutyryl CoA (EC 1.3.99.2), encoded by ydbM [BSU04520] or ldeJ [BSU18260] or fadE [BSU32820]. MetaNetX MNXR95362.
- (R)-2,3-Dihydroxy-3-methylbutanoate -> 3-Methyl-2-oxobutanoate + H2O in the cytosol. Dihydroxy-acid dehydratase (2,3-dihydroxy-3-methylbutanoate) (EC 4.2.1.9), encoded by ilvD [BSU21870]. Rhea 24810, 24811; KEGG R04441; MetaNetX MNXR97358.
- 3-Methyl-2-oxobutanoate + Acetyl-CoA + H2O -> 3-Carboxy-3-hydroxy-4-methylpentanoate + CoA + H+ in the cytosol. 2-isopropylmalate synthase (EC 2.3.3.13), encoded by leuA [BSU28280]. Rhea 21527, 21525; KEGG R01213; MetaNetX MNXR100879.
- 2-Isopropylmaleate + H2O <-> 3-Carboxy-3-hydroxy-4-methylpentanoate in the cytosol. 2-isopropylmalate hydratase (EC 4.2.1.33), encoded by leuC [BSU28260] and leuD [BSU28250]. Rhea 16293, 16295; KEGG R03968; MetaNetX MNXR100826.
- 2-Oxoglutarate + L-Valine <-> 3-Methyl-2-oxobutanoate + L-Glutamate in the cytosol. Valine transaminase (EC 2.6.1.42, 2.6.1.6), encoded by ilvK [BSU38550] or ilvE [BSU02390]. Rhea 24813, 24816; KEGG R01214; MetaNetX MNXR96230.
- 2-Oxoglutarate + L-Isoleucine <-> (S)-3-Methyl-2-oxopentanoate + L-Glutamate in the cytosol. Isoleucine transaminase (EC 2.6.1.42), encoded by ilvE [BSU02390] or ilvK [BSU38550]. Rhea 24803, 24802; KEGG R02199; MetaNetX MNXR96228.
- 2-Oxoglutarate + L-Leucine <-> 4-Methyl-2-oxopentanoate + L-Glutamate in the cytosol. Leucine transaminase (EC 2.6.1.42, 2.6.1.6, 2.6.1.67), encoded by ilvK [BSU38550] or ilvE [BSU02390]. Rhea 18323, 18324; KEGG R01090; MetaNetX MNXR96229.
- 3-Carboxy-2-hydroxy-4-methylpentanoate + NAD+ -> 3-Carboxy-4-methyl-2-oxopentanoate + H+ + NADH in the cytosol. 3-isopropylmalate dehydrogenase (EC 1.1.1.85), encoded by leuB [BSU28270]. Rhea 10894, 10893; KEGG R04426; MetaNetX MNXR100878.
- 3-Carboxy-4-methyl-2-oxopentanoate + H+ -> 4-Methyl-2-oxopentanoate + CO2 in the cytosol. 2-Oxo-4-methyl-3-carboxypentanoate decarboxylation (EC 1.1.1.85), no gene assigned. Rhea 25078, 25080; KEGG R01652; MetaNetX MNXR102180.
- 3-Carboxy-2-hydroxy-4-methylpentanoate <-> 2-Isopropylmaleate + H2O in the cytosol. 3-isopropylmalate dehydratase (EC 4.2.1.33), encoded by leuC [BSU28260] and leuD [BSU28250]. Rhea 10679, 10677; KEGG R04001; MetaNetX MNXR100827.
- (R)-2,3-Dihydroxy-3-methylbutanoate + NADP+ <-> (S)-2-Acetolactate + H+ + NADPH in the cytosol. Ketol-acid reductoisomerase (2,3-dihydroxy-3-methylbutanoate) (EC 1.1.1.86, 1.1.1.383), encoded by ilvC [BSU28290]. Rhea 22070, 22068; KEGG R04439; MetaNetX MNXR97523.
- H+ + 2 Pyruvate -> (S)-2-Acetolactate + CO2 in the cytosol. Acetolactate synthase (EC 2.2.1.6), encoded by (ilvB [BSU28310] and ilvH [BSU28300]) or alsS [BSU36010]. Rhea 25252, 25251; KEGG R00226; MetaNetX MNXR95271.
- 2-Oxobutanoate + H+ + Pyruvate -> (S)-2-Aceto-2-hydroxybutanoate + CO2 in the cytosol. 2-aceto-2-hydroxybutanoate synthase (EC 2.2.1.6), encoded by alsS [BSU36010] or (ilvB [BSU28310] and ilvH [BSU28300]). Rhea 27657, 27655; KEGG R08648; MetaNetX MNXR95260.
- (S)-2-Aceto-2-hydroxybutanoate + H+ + NADPH <-> (R)-2,3-Dihydroxy-3-methylpentanoate + NADP+ in the cytosol. Ketol-acid reductoisomerase (2-Acetolactate) (EC 1.1.1.86), encoded by ilvC [BSU28290]. Rhea 13496, 13494; MetaNetX MNXR100902.
- (R)-2,3-Dihydroxy-3-methylpentanoate -> (S)-3-Methyl-2-oxopentanoate + H2O in the cytosol. Dihydroxy-acid dehydratase (2,3-dihydroxy-3-methylpentanoate) (EC 4.2.1.9), encoded by ilvD [BSU21870]. Rhea 27694, 27696; KEGG R05070; MetaNetX MNXR97359.

Genes: ydbM, ldeJ, fadE, ilvD, ilvE, ilvK, leuB, leuA, leuC, leuD, ilvC, ilvB, ilvH, alsS